Cholesterol metabolism in Bacillus thuringiensis serovar huazhongensis BGSC 4BD1
Subsystem of AGORA2 Bacillus thuringiensis serovar huazhongensis BGSC 4BD1, a genome-scale metabolic model of Bacillus thuringiensis serovar huazhongensis BGSC 4BD1, version 2.01. It holds 4 reactions and 4 genes.

1. Dimethylallyltranstransferase, EC 2.5.1.1
   Dimethylallyl diphosphate + Isopentenyl diphosphate → Geranyl diphosphate + Diphosphate  (cytosol)
   Genes: unknown genes and BTHUR0011_RS20085 and unknown gene
   Rhea 22411; KEGG R01658; MetaNetX MNXR97512

2. Geranyltranstransferase, EC 2.5.1.10
   Geranyl diphosphate + Isopentenyl diphosphate → Farnesyl diphosphate + Diphosphate  (cytosol)
   Genes: BTHUR0011_RS20085 and unknown genes
   Rhea 19364; KEGG R02003; MetaNetX MNXR99634

3. Farnesyltranstransferase, EC 2.5.1.29
   Farnesyl diphosphate + Isopentenyl diphosphate → 2-trans,6-trans,10-trans-geranylgeranyl diphosphate(3-) + Diphosphate  (cytosol)
   Genes: BTHUR0011_RS07095 or BTHUR0011_RS07085
   MetaNetX MNXR55435

4. Farnesyltranstransferase (Trans, Trans, Cis-Geranylgeranyl Diphosphate-Generating), EC 2.5.1.-
   Farnesyl diphosphate + Isopentenyl diphosphate → Diphosphate + trans,trans,cis-Geranylgeranyl diphosphate  (cytosol)
   Genes: BTHUR0011_RS18525
   MetaNetX MNXR99666